I46 (AGStecher/OMM12-Resource): L-phenylalanine degradation III
Organism: [Clostridium] innocuum
20 reactions and 8 genes.

1. L-Tryptophan:2-oxoglutarate aminotransferase (rxn00483_c0), EC 2.6.1.1, 2.6.1.57, 2.6.1.27
   2-Oxoglutarate + L-Tryptophan ⇌ L-Glutamate + Indolepyruvate  (cytosol)
   Genes: QQR28024_1
   KEGG R00684; MetaNetX MNXR104947

2. L-Phenylalanine:2-oxoglutarate aminotransferase (rxn00493_c0), EC 2.6.1.1, 2.6.1.57, 2.6.1.27
   2-Oxoglutarate + L-Phenylalanine ⇌ L-Glutamate + Phenylpyruvate  (cytosol)
   Genes: QQR27330_1 or QQR28024_1
   MetaNetX MNXR102631

3. 5-Hydroxy-L-tryptophan:2-oxoglutarate aminotransferase (rxn01947_c0), EC 2.6.1.1, 2.6.1.57, 2.6.1.27
   2-Oxoglutarate + 5-Hydroxy-L-tryptophan ⇌ L-Glutamate + 5-Hydroxyindolepyruvate  (cytosol)
   Genes: QQR28024_1
   MetaNetX MNXR107675

4. Ethanol:NAD+ oxidoreductase (rxn00543_c0), EC 1.1.1.1
   NAD + Ethanol ⇌ H+ + NADH + Acetaldehyde  (cytosol)
   Genes: QQR24470_1
   KEGG R00754; MetaNetX MNXR95725

5. Glycerol:NAD+ oxidoreductase (rxn00763_c0), EC 1.1.1.1
   NAD + Glycerol ⇌ H+ + NADH + D-Glyceraldehyde  (cytosol)
   Genes: QQR24470_1 or QQR25932_1 or QQR27501_1 or QQR27619_1 or QQR27739_1 or QQR27803_1
   KEGG R01036; MetaNetX MNXR95709

6. Retinol:NAD+ oxidoreductase (rxn01530_c0), EC 1.1.1.1
   NAD + Retinol ⇌ H+ + NADH + Retinal  (cytosol)
   Genes: QQR24470_1
   KEGG R02124; MetaNetX MNXR103439

7. Propane-1,3-diol:NAD+ 1-oxidoreductase (rxn01710_c0), EC 1.1.1.1
   H+ + NADH + Propanal ⇌ NAD + Optal  (cytosol)
   Genes: QQR24470_1
   KEGG R02377; MetaNetX MNXR95727

8. Phenylethylalcohol:NAD+ oxidoreductase (rxn01902_c0), EC 1.1.1.1
   NAD + 2-phenylethanol ⇌ H+ + NADH + alpha-Tolualdehyde  (cytosol)
   Genes: QQR24470_1
   KEGG R02611; MetaNetX MNXR95722

9. 4-Hydroxyphenylethanol:NAD+ oxidoreductase (rxn02996_c0), EC 1.1.1.1
   NAD + Tyrosol ⇌ H+ + NADH + 4-Hydroxyphenylacetaldehyde  (cytosol)
   Genes: QQR24470_1
   KEGG R04304; MetaNetX MNXR108795

10. rxn03282 (rxn03282_c0), EC 1.1.1.1
   NAD + 5beta-Cholestane-3alpha,7alpha,26-triol ⇌ H+ + NADH + 3alpha,7alpha-Dihydroxy-5beta-cholestan-26-al  (cytosol)
   Genes: QQR24470_1
   KEGG R04805; MetaNetX MNXR109129

11. 3,4-Dihydroxyphenylethyleneglycol:NAD+ oxidoreductase (rxn03333_c0), EC 1.1.1.1
   NAD + 3,4-Dihydroxyphenylethyleneglycol ⇌ H+ + NADH + 3,4-Dihydroxymandelaldehyde  (cytosol)
   Genes: QQR24470_1
   KEGG R04880; MetaNetX MNXR94833

12. 3-Methylbutanol:NAD(P) oxidoreductase (rxn03955_c0), EC 1.1.1.1
   NAD + Isoamyl alcohol ⇌ H+ + NADH + 3-Methylbutanal  (cytosol)
   Genes: QQR24470_1
   MetaNetX MNXR95720

13. 1-hydroxymethylnaphthalene:NAD+ oxidoreductase (rxn04726_c0), EC 1.1.1.1
   NAD + 1-Naphthalenemethanol ⇌ H+ + NADH + 1-Naphthaldehyde  (cytosol)
   Genes: QQR24470_1
   KEGG R06917; MetaNetX MNXR110642

14. (2-naphthyl)methanol:NAD+ oxidoreductase (rxn04736_c0), EC 1.1.1.1
   NAD + (2-Naphthyl)methanol ⇌ H+ + NADH + 2-Naphthaldehyde  (cytosol)
   Genes: QQR24470_1
   KEGG R06927; MetaNetX MNXR110652

15. Trichloroethanol:NAD+ oxidoreductase (rxn04908_c0), EC 1.1.1.1
   H+ + NADH + Chloral hydrate → H2O + NAD + Trichloroethanol  (cytosol)
   Genes: QQR24470_1
   KEGG R07105; MetaNetX MNXR110813

16. alcophosphamide:NAD+ oxidoreductase (rxn11809_c0), EC 1.1.1.1
   H+ + NADH + Aldophosphamide ⇌ NAD + Alcophosphamide  (cytosol)
   Genes: QQR24470_1
   KEGG R08281; MetaNetX MNXR111836

17. 2-phenyl-1,3-propanediol monocarbamate:NAD+ oxidoreductase (rxn11834_c0), EC 1.1.1.1
   NAD + 2-Phenyl-1,3-propanediol monocarbamate ⇌ H+ + NADH + 3-Carbamoyl-2-phenylpropionaldehyde  (cytosol)
   Genes: QQR24470_1
   KEGG R08306; MetaNetX MNXR111858

18. 4-hydroxy-5-phenyltetrahydro-1,3-oxazin-2-one:NAD+ oxidoreductase (rxn11838_c0), EC 1.1.1.1
   NAD + 4-Hydroxy-5-phenyltetrahydro-1,3-oxazin-2-one ⇌ H+ + NADH + 5-Phenyl-1,3-oxazinane-2,4-dione  (cytosol)
   Genes: QQR24470_1
   KEGG R08310; MetaNetX MNXR111862

19. trans-3-Chloro-2-propene-1-ol:NAD+ oxidoreductase (rxn14054_c0), EC 1.1.1.1
   NAD + trans-3-Chloro-2-propene-1-ol ⇌ H+ + NADH + 3-Chloroallyl aldehyde  (cytosol)
   Genes: QQR24470_1
   KEGG R05233; MetaNetX MNXR109409

20. cis-3-Chloro-2-propene-1-ol:NAD+ oxidoreductase (rxn14089_c0), EC 1.1.1.1
   NAD + cis-3-Chloro-2-propene-1-ol ⇌ H+ + NADH + cis-3-Chloroallyl aldehyde  (cytosol)
   Genes: QQR24470_1
   KEGG R05234; MetaNetX MNXR109410